Carotenoid biosynthesis in Lactobacillus plantarum (strain ST-III)
Subsystem of Path2Models BMID000000141441, a genome-scale metabolic model of Lactobacillus plantarum (strain ST-III). It holds 5 reactions and 2 genes.
The model assigns no subsystems; reactions are grouped by the KEGG pathway of their KEGG reaction, so a group may be only a fragment of its pathway. Arrows are two-way because the pipeline did not curate directions.

1. 4,4'-diapophytoene:FAD oxidoreductase (MNXR60468_i), EC 1.3.8.2
   15-cis-4,4'-diapophytoene + 3 FAD ⇌ all-trans-4,4'-diaponeurosporene + 3 FADH2  (intracellular)
   Genes: LPST_C2686

2. 4,4'-diapophytoene:FAD oxidoreductase (MNXR61225_i), EC 1.3.8.-, 1.3.8.2
   H(+) + all-trans-4,4'-diapolycopene + FADH2 ⇌ H(+) + all-trans-4,4'-diaponeurosporene + FAD  (intracellular)
   Genes: LPST_C2686

3. Geranylgeranyl-diphosphate:geranylgeranyl-diphosphate geranylgeranyltransferase (MNXR57020_i), EC 2.5.1.32, 2.5.1.99
   2 Geranylgeranyl diphosphate ⇌ diphosphate(3-) + (1R,2R,3R)-prephytoene diphosphate  (intracellular)
   Genes: LPST_C2687

4. prephytoene diphosphate:geranylgeranyl-diphosphate geranylgeranyltransferase (MNXR15602_i), EC 2.5.1.32
   diphosphate(3-) + 15-cis-phytoene ⇌ (1R,2R,3R)-prephytoene diphosphate  (intracellular)
   Genes: LPST_C2687

5. prephytoene diphosphate:geranylgeranyl-diphosphate geranylgeranyltransferase (MNXR8603_i), EC 2.5.1.32, 2.5.1.99
   diphosphate(3-) + all-trans-phytoene ⇌ (1R,2R,3R)-prephytoene diphosphate  (intracellular)
   Genes: LPST_C2687

Genes: LPST_C2686, LPST_C2687